Cofactor and Prosthetic Group Biosynthesis, Queuosine biosynthesis in an organism or community that the file does not name
Subsystem of CP012831 (sDiegoMart/coralme), a genome-scale metabolic model of an organism or community that the file does not name. It holds 9 reactions and 3 genes.
The model file names no subsystems; reactions are grouped by the subsystem or pathway that their identifiers have in BiGG, VMH, KEGG or MetaCyc, so a group may be only a fragment of its pathway.

1. TRNA guanosine34 transglycosylase  trnaasp, EC 2.4.2.29
   7-aminomethyl-7-deazaguanine + TRNA(Asp) → Guanine + TRNA Asp preQ1 modified  (cytosol)
   Genes: G_PA14_14600 [AO356_06690]

2. S adenosylmethioninetRNA ribosyltransferase isomerase  trnaasp, EC 2.4.99.17
   S-Adenosyl-L-methionine + TRNA Asp preQ1 modified → 2 H+ + Adenine + L-Methionine + Trnaasp epoxyqueuosine34  (cytosol)
   Genes: G_PA14_14590 [AO356_06695]

3. Epoxyqueuosine reductase  trnaasp, EC 1.17.99.6
   H+ + NADH + Trnaasp epoxyqueuosine34 → H2O + NAD+ + TRNA asp queuosine34  (cytosol)
   Genes: G_PA14_65400 [AO356_08685]

4. TRNA guanosine34 transglycosylase  trnatyr, EC 2.4.2.29
   TRNA(Tyr) + 7-aminomethyl-7-deazaguanine → Guanine + TRNA Tyr preQ1 modified  (cytosol)
   Genes: G_PA14_14600 [AO356_06690]

5. S adenosylmethioninetRNA ribosyltransferase isomerase  trnatyr, EC 2.4.99.17
   S-Adenosyl-L-methionine + TRNA Tyr preQ1 modified → 2 H+ + Adenine + L-Methionine + Trnatyr epoxyqueuosine34  (cytosol)
   Genes: G_PA14_14590 [AO356_06695]

6. Epoxyqueuosine reductase  trnatyr, EC 1.17.99.6
   H+ + NADH + Trnatyr epoxyqueuosine34 → H2O + NAD+ + TRNA tyr queuosine34  (cytosol)
   Genes: G_PA14_65400 [AO356_08685]

7. TRNA guanosine34 transglycosylase  trnahis, EC 2.4.2.29
   TRNA(His) + 7-aminomethyl-7-deazaguanine → Guanine + L Histidyl tRNA His preQ1 modified  (cytosol)
   Genes: G_PA14_14600 [AO356_06690]

8. S adenosylmethioninetRNA ribosyltransferase isomerase  trnahis, EC 2.4.99.17
   S-Adenosyl-L-methionine + L Histidyl tRNA His preQ1 modified → 2 H+ + Adenine + L-Methionine + L Histidyl tRNA His epoxyqueuosine34  (cytosol)
   Genes: G_PA14_14590 [AO356_06695]

9. Epoxyqueuosine reductase  trnahis, EC 1.17.99.6
   H+ + NADH + L Histidyl tRNA His epoxyqueuosine34 → H2O + NAD+ + L Histidyl tRNA His queuosine34  (cytosol)
   Genes: G_PA14_65400 [AO356_08685]

Genes: G_PA14_14600, G_PA14_14590, G_PA14_65400